Ascorbate and aldarate metabolism in Mycolicibacterium mucogenicum DSM 44124
Subsystem of 1226753.6 (emmamglass/ProbioticsAndWomensHealth), a genome-scale metabolic model of Mycolicibacterium mucogenicum DSM 44124. It holds 5 reactions and 18 genes.
The model file names no subsystems; reactions are grouped by the subsystem or pathway that their identifiers have in BiGG, VMH, KEGG or MetaCyc, so a group may be only a fragment of its pathway.
Identifiers like mass:CR152_09365 are KEGG genes, often of other species, which seem to stand in for this genome's matching genes.

1. L-Gulono-1,4-lactone lactonohydrolase, EC 3.1.1.17, 3.1.1.25
   L-Gulonolactone + H2O ⇌ Gulonate + H+  (cytosol)
   Genes: mass:CR152_09365 or pmob:HG718_02890 or nad:NCTC11293_04383 or trs:Terro_1768

2. D-Glucuronolactone:NAD+ oxidoreductase, EC 1.2.1.3
   Glucurone + 2 H2O + NAD ⇌ D-Glucarate + NADH + 3 H+  (cytosol)
   Genes: mdx:BTO20_34820 or mcb:Mycch_1580 or mnv:MNVI_17930 or mpa:MAP_1658 or mcb:Mycch_2488 or tsm:ASU32_21110 or mthn:4412656_00421 or myn:MyAD_07990 or mter:4434518_00084 or mcht:MCHIJ_20770 or mit:OCO_33880 or mhib:MHIB_28710

3. L-Gulono-1,4-Lactone:Oxygen 2-Oxidoreductase, EC 1.1.3.8
   O2 + L-Gulonolactone → L-xylo-Hexulonolactone + H2O2  (cytosol)
   Genes: riv:Riv7116_6302

4. rxn00449, EC 1.1.3.8
   L-Ascorbate + H+ ⇌ L-xylo-Hexulonolactone  (cytosol)
   Genes: riv:Riv7116_6302

5. L-ascorbate 6-phosphate lactonase, EC 3.1.1.-
   L-Ascorbate 6-phosphate + H2O ⇌ 3-keto-L-gulonate-6-phosphate  (cytosol)
   Genes: chit:FW415_18370